Metabolism of xenobiotics by cytochrome P450 in an organism or community that the file does not name
Subsystem of Automatically generated from KEGG database (eljungqvist/eciGEL), a genome-scale metabolic model of an organism or community that the file does not name. It holds 4 reactions and 2 genes.

1. Chloral:NAD(P)+ oxidoreductase, EC 1.2.1.5
   NAD+ + Chloral hydrate + 0.0639609 prot_AKU26059.1 -> NADH + 2 H+ + Trichloroacetate  (cytosol)
   Genes: IB49_05715
   Note: Included by getKEGGModelForOrganism (using HMMs)

2. Chloral:NAD(P)+ oxidoreductase (reversible), EC 1.2.1.5
   NADH + 2 H+ + Trichloroacetate + 2.89839 prot_AKU26059.1 -> NAD+ + Chloral hydrate  (cytosol)
   Genes: IB49_05715
   Note: Included by getKEGGModelForOrganism (using HMMs)

3. trichloroethanol:NAD+ oxidoreductase, EC 1.1.1.1
   NADH + H+ + Chloral hydrate + 1.20876 prot_AKU27314.1 -> H2O + NAD+ + Trichloroethanol  (cytosol)
   Genes: IB49_13935
   Note: Included by getKEGGModelForOrganism (using HMMs)

4. trichloroethanol:NAD+ oxidoreductase (reversible), EC 1.1.1.1
   H2O + NAD+ + Trichloroethanol + 1.27435 prot_AKU27314.1 -> NADH + H+ + Chloral hydrate  (cytosol)
   Genes: IB49_13935
   Note: Included by getKEGGModelForOrganism (using HMMs)

Genes: IB49_05715, IB49_13935